KBase model GCF_000091465.1: Transport, extracellular
Organism: Vibrio atlanticus
4 reactions and 4 genes.
The model file names no subsystems; reactions are grouped by the subsystem or pathway that their identifiers have in BiGG, VMH, KEGG or MetaCyc, so a group may be only a fragment of its pathway.

- L-Proline [extracellular space] + Na+ [extracellular space] ⇌ L-Proline [cytosol] + Na+ [cytosol]. Na+/Proline-L symporter, encoded by VS_RS14905.
- Ca2+ [cytosol] + H+ [extracellular space] ⇌ Ca2+ [extracellular space] + H+ [cytosol]. calcium transport in/out via proton antiporter (EC 2.A.19.-.-), encoded by VS_RS15935.
- H+ [extracellular space] + L-Lactate [extracellular space] ⇌ H+ [cytosol] + L-Lactate [cytosol]. L-lactate reversible transport via proton symport, encoded by VS_RS21295.
- Phosphate [extracellular space] + 3 Na+ [extracellular space] ⇌ Phosphate [cytosol] + 3 Na+ [cytosol]. phosphate transport in/out via three Na+ symporter (EC 2.A.58.-.-), encoded by VS_RS02440.

Genes: VS_RS14905, VS_RS15935, VS_RS21295, VS_RS02440